One subsystem of cleanWorkspace (franciscozorrilla/Chalmers-iGEM2018), a genome-scale metabolic model of an organism or community that the file does not name: 5 reactions.

1. dTTP:alpha-D-glucose-1-phosphate thymidylyltransferase, EC 2.7.7.24
   dTTP + D-Glucose 1-phosphate → Diphosphate + dTDP-glucose  (system)

2. dTDPglucose 4,6-hydro-lyase, EC 4.2.1.46
   dTDP-glucose → H2O + 4,6-Dideoxy-4-oxo-dTDP-D-glucose  (system)

3. dTDP-4-dehydro-6-deoxy-D-glucose 3,5-epimerase, EC 5.1.3.13
   4,6-Dideoxy-4-oxo-dTDP-D-glucose → dTDP-4-dehydro-6-deoxy-L-mannose  (system)

4. dTDP-6-deoxy-L-mannose:NADP+ 4-oxidoreductase, EC 1.1.1.133
   NADP+ + dTDP-6-deoxy-L-mannose → dTDP-4-dehydro-6-deoxy-L-mannose + NADPH  (system)

5. 1D-myo-inositol-3-phosphate lyase (isomerizing), EC 5.5.1.4
   D-Glucose 6-phosphate → 1D-myo-Inositol 3-phosphate  (system)

Subsystem: Streptomycin biosynthesis